Butanoate metabolism in an organism or community that the file does not name
Subsystem of 31753 (SBRG/Pseudomonas_putida_GEMs), a genome-scale metabolic model of an organism or community that the file does not name. It holds 4 reactions and 4 genes.
The model file names no subsystems; reactions are grouped by the subsystem or pathway that their identifiers have in BiGG, VMH, KEGG or MetaCyc, so a group may be only a fragment of its pathway.

1. 3 hydroxybutyryl CoA dehydratase, EC 4.2.1.55
   Crotonoyl-CoA + H2O <-> (R)-3-Hydroxybutyryl-CoA  (cytosol)
   Genes: PP_4817

2. R 3 HydroxybutanoateNAD oxidoreductase, EC 1.1.1.30
   (R)-3-Hydroxybutanoate + NAD+ <-> Acetoacetate + H+ + NADH  (cytosol)
   Genes: PP_3073

3. HCO3 equilibration reaction, EC 4.2.1.1
   CO2 + H2O <-> H+ + Bicarbonate  (cytosol)
   Genes: PP_0100

4. SSAH
   2 H+ + NADH + Succinic semialdehyde <-> 4-hydroxybutyrate + NAD+  (cytosol)
   Genes: 4hbD [CD630_23380]